Phenylalanine, tyrosine and tryptophan biosynthesis - Allobosea sp. RAC05
KEGG pathway bos00400
Organism: Allobosea sp. RAC05 (Prokaryotes > Bacteria > Alphaproteobacteria > Allobosea)
The steps and any description are KEGG's general ones. This genome's genes are matched to them by orthology.
Class: Metabolism > Amino acid metabolism

Shikimate pathway, phosphoenolpyruvate + erythrose-4P => chorismate (module M00022, complete in this genome):
1) Phosphoenolpyruvate + D-Erythrose 4-phosphate => 2-Dehydro-3-deoxy-D-arabino-heptonate 7-phosphate. Phosphoenolpyruvate + D-Erythrose 4-phosphate + H2O <=> 2-Dehydro-3-deoxy-D-arabino-heptonate 7-phosphate + Orthophosphate (R01826, EC 2.5.1.54). Catalysed by 3-deoxy-7-phosphoheptulonate synthase: BSY19_1970.
2) 2-Dehydro-3-deoxy-D-arabino-heptonate 7-phosphate => 3-Dehydroquinate. 2-Dehydro-3-deoxy-D-arabino-heptonate 7-phosphate <=> 3-Dehydroquinate + Orthophosphate (R03083, EC 4.2.3.4). Catalysed by 3-dehydroquinate synthase: aroB (BSY19_64).
3) 3-Dehydroquinate <=> 3-Dehydroshikimate. 3-Dehydroquinate <=> 3-Dehydroshikimate + H2O (R03084, EC 4.2.1.10). Catalysed by 3-dehydroquinate dehydratase II: aroQ (BSY19_2793).
4) 3-Dehydroshikimate <=> Shikimate. Shikimate + NADP+ <=> 3-Dehydroshikimate + NADPH + H+ (R02413, EC 1.1.1.25). Catalysed by shikimate dehydrogenase: aroE (BSY19_304).
5) Shikimate => Shikimate 3-phosphate. ATP + Shikimate <=> ADP + Shikimate 3-phosphate (R02412, EC 2.7.1.71). Catalysed by shikimate kinase: BSY19_63.
6) Shikimate 3-phosphate <=> 5-O-(1-Carboxyvinyl)-3-phosphoshikimate. Phosphoenolpyruvate + Shikimate 3-phosphate <=> Orthophosphate + 5-O-(1-Carboxyvinyl)-3-phosphoshikimate (R03460, EC 2.5.1.19). Catalysed by 3-phosphoshikimate 1-carboxyvinyltransferase: aroA (BSY19_465).
7) 5-O-(1-Carboxyvinyl)-3-phosphoshikimate => Chorismate. 5-O-(1-Carboxyvinyl)-3-phosphoshikimate <=> Chorismate + Orthophosphate (R01714, EC 4.2.3.5). Catalysed by chorismate synthase: aroC (BSY19_3989).

Tryptophan biosynthesis, chorismate => tryptophan (module M00023, complete in this genome):
1) Chorismate => Anthranilate. Chorismate + Ammonia <=> Anthranilate + Pyruvate + H2O (R00985, EC 4.1.3.27). Catalysed by anthranilate synthase component I: trpE (BSY19_2925); anthranilate synthase component II: BSY19_2558. Alternatively: Chorismate + L-Glutamine <=> Anthranilate + Pyruvate + L-Glutamate (R00986, EC 4.1.3.27). Catalysed by anthranilate synthase component I: trpE; anthranilate synthase component II: BSY19_2558.
2) Anthranilate <=> N-(5-Phospho-D-ribosyl)anthranilate. N-(5-Phospho-D-ribosyl)anthranilate + Diphosphate <=> Anthranilate + 5-Phospho-alpha-D-ribose 1-diphosphate (R01073, EC 2.4.2.18). Catalysed by anthranilate phosphoribosyltransferase: trpD (BSY19_2557).
3) N-(5-Phospho-D-ribosyl)anthranilate <=> 1-(2-Carboxyphenylamino)-1-deoxy-D-ribulose 5-phosphate (R03509, EC 5.3.1.24). Catalysed by phosphoribosylanthranilate isomerase: BSY19_389.
4) 1-(2-Carboxyphenylamino)-1-deoxy-D-ribulose 5-phosphate <=> Indoleglycerol phosphate. 1-(2-Carboxyphenylamino)-1-deoxy-D-ribulose 5-phosphate <=> Indoleglycerol phosphate + CO2 + H2O (R03508, EC 4.1.1.48). Catalysed by indole-3-glycerol phosphate synthase: BSY19_2556.
5) Indoleglycerol phosphate <=> L-Tryptophan. L-Serine + Indoleglycerol phosphate <=> L-Tryptophan + D-Glyceraldehyde 3-phosphate + H2O (R02722, EC 4.2.1.20). Catalysed by tryptophan synthase alpha chain: trpA (BSY19_461); tryptophan synthase beta chain: trpB (BSY19_388).

Further reactions:
- Prephenate => Phenylpyruvate. Prephenate <=> Phenylpyruvate + H2O + CO2 (R01373, EC 4.2.1.51). Catalysed by prephenate dehydratase: BSY19_1345.
- Phenylpyruvate <=> L-Phenylalanine. L-Phenylalanine + 2-Oxoglutarate <=> Phenylpyruvate + L-Glutamate (R00694, EC 2.6.1.1, 2.6.1.9). Catalysed by aspartate aminotransferase: BSY19_3696; histidinol-phosphate aminotransferase: hisC (BSY19_1382).
- Prephenate <=> 3-(4-Hydroxyphenyl)pyruvate. Prephenate + NAD+ <=> 3-(4-Hydroxyphenyl)pyruvate + CO2 + NADH + H+ (R01728, EC 1.3.1.12). Catalysed by cyclohexadieny/prephenate dehydrogenase: BSY19_1383; prephenate dehydrogenase: BSY19_3655.
- 3-(4-Hydroxyphenyl)pyruvate <=> L-Tyrosine. L-Tyrosine + 2-Oxoglutarate <=> 3-(4-Hydroxyphenyl)pyruvate + L-Glutamate (R00734, EC 2.6.1.1, 2.6.1.9). Catalysed by aspartate aminotransferase: BSY19_3696; histidinol-phosphate aminotransferase: hisC.
- L-Arogenate => L-Tyrosine. L-Arogenate + NAD+ <=> L-Tyrosine + CO2 + NADH + H+ (R00732, EC 1.3.1.43). Catalysed by cyclohexadieny/prephenate dehydrogenase: BSY19_1383.
- L-Arogenate => L-Phenylalanine. L-Arogenate <=> L-Phenylalanine + H2O + CO2 (R00691, EC 4.2.1.51). Catalysed by prephenate dehydratase: BSY19_1345.
- 3-Dehydroshikimate => 3,4-Dihydroxybenzoate. 3-Dehydroshikimate <=> 3,4-Dihydroxybenzoate + H2O (R01627, EC 4.2.1.118). Catalysed by 3-dehydroshikimate dehydratase: BSY19_2147.
- Shikimate <=> 3-Dehydroshikimate. Shikimate + NAD+ <=> 3-Dehydroshikimate + NADH + H+ (R06847, EC 1.1.1.24). Catalysed by quinate/shikimate dehydrogenase (NAD+): BSY19_2154.
- Indoleglycerol phosphate <=> Indole. Indoleglycerol phosphate <=> Indole + D-Glyceraldehyde 3-phosphate (R02340, EC 4.2.1.20). Catalysed by tryptophan synthase alpha chain: trpA; tryptophan synthase beta chain: trpB.
- Indole => L-Tryptophan. L-Serine + Indole <=> L-Tryptophan + H2O (R00674, EC 4.2.1.20). Catalysed by tryptophan synthase alpha chain: trpA; tryptophan synthase beta chain: trpB.
- Quinate <=> 3-Dehydroquinate. Quinate + NAD+ <=> 3-Dehydroquinate + NADH + H+ (R01872, EC 1.1.1.24). Catalysed by quinate/shikimate dehydrogenase (NAD+): BSY19_2154.

Modules complete in this genome:
- Shikimate pathway, phosphoenolpyruvate + erythrose-4P => chorismate (M00022)
- Tryptophan biosynthesis, chorismate => tryptophan (M00023)
